One subsystem of AGORA2 Escherichia coli KTE87, a genome-scale metabolic model of Escherichia coli KTE87, version 2.01: 13 reactions and 11 genes.

1. ATP:Pantothenate 4-Phosphotransferase, EC 2.7.1.33
   ATP + pantetheine ⇌ ADP + proton + Pantetheine 4-phosphate  (cytosol)
   Genes: 1182692.3.4862_7.peg
   MetaNetX MNXR5843

2. Phosphopantetheine Adenylyltransferase (Ec 2.7.7.3)
   ATP + proton + Pantetheine 4-phosphate → Dephospho-CoA + Diphosphate  (cytosol)
   Genes: 1182692.3.4450_15.peg
   MetaNetX MNXR4514

3. Dephospho Coenzyme A Kinase, EC 2.7.1.24
   ATP + Dephospho-CoA → ADP + Coenzyme A + proton  (cytosol)
   Genes: 1182692.3.483_12.peg
   Rhea 18248; KEGG R00130; MetaNetX MNXR97762

4. 2 dehydropantoate formaldehyde lyase 3 methyl 2 oxobutanoate forming
   2-Dehydropantoate ⇌ 3-methyl-2-oxobutanoate + formaldehyde  (cytosol)
   Genes: A1W7_RS00990
   MetaNetX MNXR7147

5. 3-methyl-2-oxobutanoate hydroxymethyltransferase, EC 2.1.2.11
   3-methyl-2-oxobutanoate + Water + 5,10-Methylenetetrahydrofolate → 2-Dehydropantoate + 5,6,7,8-Tetrahydrofolate  (cytosol)
   Genes: 1182692.3.520.peg
   MetaNetX MNXR3626

6. 2-dehydropantoate 2-reductase, EC 1.1.1.169
   2-Dehydropantoate + proton + Nicotinamide adenine dinucleotide phosphate - reduced → Nicotinamide adenine dinucleotide phosphate + (R)-Pantoate  (cytosol)
   Genes: 1182692.3.1000.peg

7. pantothenate synthase, EC 6.3.2.1
   beta-alanine + ATP + (R)-Pantoate → AMP + proton + (R)-Pantothenate + Diphosphate  (cytosol)
   Genes: 1182692.3.519.peg
   MetaNetX MNXR4088

8. Pantothenate Kinase, EC 2.7.1.33
   ATP + (R)-Pantothenate → D-4-Phosphopantothenate + ADP + proton  (cytosol)
   Genes: 1182692.3.4862_7.peg
   Rhea 16376; KEGG R03018; MetaNetX MNXR103050

9. Phosphopantothenate-Cysteine Ligase, EC 6.3.2.-, 6.3.2.5
   D-4-Phosphopantothenate + ATP + L-cysteine → N-((R)-4-Phosphopantothenoyl)-L-cysteine + AMP + proton + Diphosphate  (cytosol)
   Genes: A1W7_RS03160
   Rhea 25159; KEGG R04230; MetaNetX MNXR103120

10. Phosphopantothenoylcysteine Decarboxylase, EC 4.1.1.36
   N-((R)-4-Phosphopantothenoyl)-L-cysteine + proton → Carbon dioxide + Pantetheine 4-phosphate  (cytosol)
   Genes: 1182692.3.4455.peg
   Rhea 16796; KEGG R03269; MetaNetX MNXR103098

11. (R)-4-Phosphopantothenate:L-Cysteine Ligase Ec:6.3.2.5
   D-4-Phosphopantothenate + CTP + L-cysteine → N-((R)-4-Phosphopantothenoyl)-L-cysteine + CMP + proton + Diphosphate  (cytosol)
   Genes: 1182692.3.4455.peg
   MetaNetX MNXR4400

12. acyl-carrier protein synthase, EC 2.7.8.7
   apoprotein + Coenzyme A → acyl carrier protein + proton + adenosine 3,5-bismonophosphate(4-)  (cytosol)
   Genes: A1W7_RS08880
   MetaNetX MNXR81542

13. [acyl-carrier-protein] phosphodiesterase, EC 3.1.4.14
   acyl carrier protein + Water → apoprotein + proton + Pantetheine 4-phosphate  (cytosol)
   Genes: A1W7_RS19575
   MetaNetX MNXR81549

Genes: A1W7_RS00990, A1W7_RS08880, A1W7_RS19575, 1182692.3.483_12.peg, 1182692.3.1000.peg, 1182692.3.520.peg, 1182692.3.519.peg, 1182692.3.4862_7.peg, 1182692.3.4455.peg, A1W7_RS03160, 1182692.3.4450_15.peg

Subsystem: CoA synthesis